EMBL GEMs Bifidobacterium longum NCC2705: Lipopolysaccharide Biosynthesis / Recycling
Organism: Bifidobacterium longum NCC2705
4 reactions.
The model file names no subsystems; reactions are grouped by the subsystem or pathway that their identifiers have in BiGG, VMH, KEGG or MetaCyc, so a group may be only a fragment of its pathway.

- Undecaprenyl phosphate + UDPgalactose -> UMP + Undecaprenyl-diphosphate-galactose in the cytosol. Galactosyltransferase LPS O antigen biosynthesis, no gene assigned.
- DTDP-L-rhamnose + Undecaprenyl-diphosphate-galactose -> DTDP + H+ + Undecaprenyl-diphosphate-galactose-rhamnose in the cytosol. Rhamnosyl transferase LPS O antigen biosynthesis, no gene assigned.
- GDP-D-mannose + Undecaprenyl-diphosphate-galactose-rhamnose -> GDP + H+ + Undecaprenyl-diphosphate-galactose-rhamnose-mannose in the cytosol. Mannosyl transferase LPS O antigen biosynthesis, no gene assigned.
- Undecaprenyl-diphosphate-galactose-rhamnose-mannose + CDP-abequose -> CDP + H+ + Undecaprenyl diphosphate galactose-rhamnose-mannose-abequose in the cytosol. Abequosyl transferase LPS O antigen biosynthesis, no gene assigned.